Metamodel_130_non_blocked (migp11/consistency-analysis): Glyoxylate and dicarboxylate metabolism
Organism: an organism or community that the file does not name
19 reactions.
The model file names no subsystems; reactions are grouped by the subsystem or pathway that their identifiers have in BiGG, VMH, KEGG or MetaCyc, so a group may be only a fragment of its pathway.

reaction | equation | compartment | EC | gene rule | PMID
rxn00006: hydrogen-peroxide:hydrogen-peroxide oxidoreductase | 2 H2O2 => 2 H2O + O2 | cytosol | 1.11.1.21, 1.11.1.6 | - | -
rxn00245: (R,R)-Tartrate hydro-lyase | Tartrate => H2O + Oxaloacetate | cytosol | 4.2.1.32 | - | -
rxn00336: Isocitrate glyoxylate-lyase | Isocitrate <=> Succinate + Glyoxalate | cytosol | 4.1.3.1 | - | -
rxn00010: Glyoxylate carboxy-lyase (dimerizing) | H+ + 2 Glyoxalate => Tartronate semialdehyde + CO2 | cytosol | 4.1.1.47 | - | -
rxn01015: Hydroxypyruvate ketol-isomerase | Hydroxypyruvate <=> Tartronate semialdehyde | cytosol | 5.3.1.22 | - | -
rxn01280: (R)-Glycerate:NAD+ oxidoreductase | NAD + Glycerate <=> NADH + H+ + Tartronate semialdehyde | cytosol | 1.1.1.60 | - | -
rxn01281: (R)-Glycerate:NADP+ oxidoreductase | NADP + Glycerate <=> H+ + NADPH + Tartronate semialdehyde | cytosol | 1.1.1.60 | - | -
rxn00324: Glycolate:NADP+ oxidoreductase | NADP + Glycolate <=> Glyoxalate + H+ + NADPH | cytosol | 1.1.1.26, 1.1.1.79 | - | -
rxn00512: Glycolate:NAD+ oxidoreductase | NAD + Glycolate <=> H+ + Glyoxalate + NADH | cytosol | 1.1.1.26, 1.1.1.29, 1.1.99.14 | - | -
rxn00691: 10-Formyltetrahydrofolate amidohydrolase | H2O + 10-Formyltetrahydrofolate => Tetrahydrofolate + H+ + Formate | cytosol | 3.5.1.10 | - | -
rxn00371: Formate:NAD+ oxidoreductase | Formate + NAD => NADH + CO2 | cytosol | 1.17.1.9, 1.2.1.2 | - | -
rxn00979: glycolaldehyde:NAD+ oxidoreductase | NAD + Glycolaldehyde + H2O <=> Glycolate + 2 H+ + NADH | cytosol | 1.2.1.21 | - | -
rxn00333: (S)-2-Hydroxy-acid:oxygen 2-oxidoreductase | Glycolate + O2 => H2O2 + Glyoxalate | cytosol | 1.1.3.15 | - | -
rxn00980: 2-Phosphoglycolate phosphohydrolase | 2-Phosphoglycolate + H2O => Phosphate + H+ + Glycolate | cytosol | 3.1.3.18 | - | -
rxn01453: (R)-3-Hydroxybutanoyl-CoA:NADP+ oxidoreductase | NADP + (R)-3-Hydroxybutanoyl-CoA <=> Acetoacetyl-CoA + H+ + NADPH | cytosol | 1.1.1.36 | - | -
rxn01847: meso-Tartaric acid:NAD+ oxidoreductase | meso-Tartrate + NAD <=> NADH + H+ + Oxaloglycolate | cytosol | 1.1.1.93 | - | -
rxn04143: tartrate dehydrogenase | Tartrate + NAD <=> NADH + H+ + Oxaloglycolate | cytosol | 1.1.1.93 | - | -
rxn02168: (3R)-3-Hydroxybutanoyl-CoA hydro-lyase | (R)-3-Hydroxybutanoyl-CoA <=> Crotonyl-CoA + H2O | cytosol | 4.2.1.55 | - | -
rxn12822: L-Glutamate:ferredoxin oxidoreductase (transaminating) | 2 Oxidizedferredoxin + 2 DL-Glutaminic acid <=> 2 H+ + 2 Reducedferredoxin + 2-Oxoglutarate + L-Glutamine | cytosol | 1.4.7.1 | - | -